One subsystem of AGORA 1.03 Streptococcus salivarius JIM8777, a genome-scale metabolic model of Streptococcus salivarius JIM8777: 128 reactions and 15 genes.

reaction | equation | compartment | EC | gene rule | PMID
14-methyl-hexa-decanoyl-ACP[acyl-carrier-protein] transferase | 14-methyl-hexa-decanoyl-ACP + Coenzyme A ⇌ acyl carrier protein + fa12coa,Anteiso-C17:0 CoA Anteisoheptadecanoyl-CoA | cytosol | - | g.26457.CDS.673 | -
2-methylbutanoyl-CoA[acyl-carrier-protein] transferase | 2-methylbutanoyl-CoA(4-) + acyl carrier protein ⇌ 2-methylbutanoyl-ACP,2-methylbutyryl-ACP + Coenzyme A | cytosol | - | g.26457.CDS.673 | -
12-methyl-tetra-decanoyl-ACP[acyl-carrier-protein] transferase | 12-methyl-tetra-decanoyl-ACP + Coenzyme A ⇌ acyl carrier protein + fa4coa,Anteiso-C15:0 CoA Anteisopentadecanoyl-CoA | cytosol | - | g.26457.CDS.673 | -
2-methylpropionyl-CoA[acyl-carrier-protein] transferase | acyl carrier protein + isobutyryl-CoA(4-) ⇌ 2-methylpropionyl-ACP,isobutyryl-ACP + Coenzyme A | cytosol | - | g.26457.CDS.673 | -
14-methyl-pentadecanoyl-ACP[acyl-carrier-protein] transferase | 14-methyl-pentadecanoyl-ACP + Coenzyme A ⇌ acyl carrier protein + fa6coa,Iso-C16:0 CoA Isohexadecanoyl-CoA | cytosol | - | g.26457.CDS.673 | -
15-methyl-hexa-decanoyl-ACP[acyl-carrier-protein] transferase | 15-methyl-hexa-decanoyl-ACP + Coenzyme A ⇌ acyl carrier protein + fa11coa, Iso-C17:0 CoA Isoheptadecanoyl-CoA | cytosol | - | g.26457.CDS.673 | -
13-methyl-tetra-decanoyl-ACP[acyl-carrier-protein] transferase | 13-methyl-tetra-decanoyl-ACP + Coenzyme A ⇌ acyl carrier protein + fa3coa,Iso-C15:0 CoA Isopentadecanoyl-CoA | cytosol | - | g.26457.CDS.673 | -
12-methyl-tridecanoyl-ACP[acyl-carrier-protein] transferase | 12-methyl-tridecanoyl-ACP + Coenzyme A ⇌ acyl carrier protein + fa1coa,Iso-C14:0 CoA Isotetradecanoyl-CoA | cytosol | - | g.26457.CDS.673 | -
3-methylbutanoyl-CoA[acyl-carrier-protein] transferase | acyl carrier protein + Isovaleryl-CoA ⇌ 3-methylbutanoyl-ACP,isovaleryl-ACP + Coenzyme A | cytosol | - | g.26457.CDS.673 | -
hexadecanoyl-ACP[acyl-carrier-protein] transferase | Coenzyme A + Palmitoyl-ACP (n-C16:0ACP) ⇌ acyl carrier protein + Palmitoyl-CoA (n-C16:0CoA) | cytosol | - | g.26457.CDS.673 | -
stearyl-ACP[acyl-carrier-protein] transferase | Coenzyme A + Octadecanoyl-ACP (n-C18:0ACP) ⇌ acyl carrier protein + Stearoyl-CoA (n-C18:0CoA) | cytosol | - | g.26457.CDS.673 | -
tetradecanoyl-ACP[acyl-carrier-protein] transferase | Coenzyme A + Myristoyl-ACP (n-C14:0ACP) ⇌ acyl carrier protein + Tetradecanoyl-CoA (n-C14:0CoA) | cytosol | - | g.26457.CDS.673 | -
myristoyl-1-acylglycerol-3-phosphate O-acyltransferase | 1-tetradecanoyl-sn-glycerol 3-phosphate + Tetradecanoyl-CoA (n-C14:0CoA) → Coenzyme A + 1,2-ditetradecanoyl-sn-glycerol 3-phosphate | cytosol | - | g.26457.CDS.1613 | -
CDP-diacylglycerol synthetase (n-C14:0) | CTP + proton + 1,2-ditetradecanoyl-sn-glycerol 3-phosphate → CDP-1,2-ditetradecanoylglycerol + Diphosphate | cytosol | 2.7.7.41 | g.26457.CDS.484 | -
Phosphatidylglycerol synthase (n-C14:0) | CDP-1,2-ditetradecanoylglycerol + Glycerol 3-phosphate → CMP + proton + Phosphatidylglycerophosphate (ditetradecanoyl, n-C14:0) | cytosol | - | g.26457.CDS.1304 | -
phosphatidylglycerol phosphate phosphatase (n-C14:0) | Water + Phosphatidylglycerophosphate (ditetradecanoyl, n-C14:0) → Phosphatidylglycerol (ditetradecanoyl, n-C14:0) + hydrogenphosphate | cytosol | - | g.26457.CDS.827 | -
myristoyl-cardiolipin synthase | 2 Phosphatidylglycerol (ditetradecanoyl, n-C14:0) ⇌ cardiolipin (tetratetradecanoyl, n-C14:0) + Glycerol | cytosol | - | g.26457.CDS.1439 or g.26457.CDS.1178 | -
palmitoyl-cardiolipin synthase | 2 Phosphatidylglycerol (dihexadecanoyl, n-C16:0) ⇌ cardiolipin (tetrahexadecanoyl, n-C16:0) + Glycerol | cytosol | - | g.26457.CDS.1178 or g.26457.CDS.1439 | -
stearoyl-cardiolipin synthase | 2 Phosphatidylglycerol (dioctadecanoyl, n-C18:0) ⇌ cardiolipin (tetraoctadecanoyl, n-C18:0) + Glycerol | cytosol | - | g.26457.CDS.1439 or g.26457.CDS.1178 | -
anteisopentadecanoyl-cardiolipin synthase | 2 Phosphatidylglycerol (12-methyl-tetradecanoyl, anteiso-C15) ⇌ cardiolipin (12-methyl-tetradecanoyl, anteiso-C15) + Glycerol | cytosol | - | g.26457.CDS.1439 or g.26457.CDS.1178 | -
anteisoheptadecanoyl-cardiolipin synthase | 2 Phosphatidylglycerol (14-methyl-hexadecanoyl, anteiso-C17) ⇌ cardiolipin (14-methyl-hexadecanoyl, anteiso-C17) + Glycerol | cytosol | - | g.26457.CDS.1178 or g.26457.CDS.1439 | -
isotetradecanoyl-cardiolipin synthase | 2 Phosphatidylglycerol (12-methyltridecanoyl, iso-C14) ⇌ cardiolipin (12-methyl-tridecanoyl, iso-C14) + Glycerol | cytosol | - | g.26457.CDS.1439 or g.26457.CDS.1178 | -
isopentadecanoyl-cardiolipin synthase | 2 Phosphatidylglycerol (13-methyltetradecanoyl, iso-C15) ⇌ cardiolipin (13-methyl-tetradecanoyl, iso-C15) + Glycerol | cytosol | - | g.26457.CDS.1439 or g.26457.CDS.1178 | -
isohexadecanoyl-cardiolipin synthase | 2 Phosphatidylglycerol (14-methylpentadecanoyl, iso-C16) ⇌ cardiolipin (14-methyl-pentadecanoyl, iso-C16) + Glycerol | cytosol | - | g.26457.CDS.1439 or g.26457.CDS.1178 | -
isoheptadecanoyl-cardiolipin synthase | 2 Phosphatidylglycerol (15-methyl-hexadecanoyl, iso-C17) ⇌ cardiolipin (15-methyl-hexadecanoyl, iso-C17) + Glycerol | cytosol | - | g.26457.CDS.1178 or g.26457.CDS.1439 | -
Glycerol dehydrogenase | Glycerol + Nicotinamide adenine dinucleotide → glycerone + proton + Nicotinamide adenine dinucleotide - reduced | cytosol | 1.1.1.6 | g.26457.CDS.1905 or g.26457.CDS.1905 | -
Phosphatidylserine syntase (n-C14:0) | CDP-1,2-ditetradecanoylglycerol + L-serine → CMP + proton + phosphatidylserine (ditetradecanoyl, n-C14:0) | cytosol | - | - | -
Phosphatidylserine decarboxylase (n-C14:0) | proton + phosphatidylserine (ditetradecanoyl, n-C14:0) → carbon dioxide + phosphatidylethanolamine (ditetradecanoyl, n-C14:0) | cytosol | - | - | -
stearoyl-1-acylglycerol-3-phosphate O-acyltransferase | 1-octadecanoyl-sn-glycerol 3-phosphate + Stearoyl-CoA (n-C18:0CoA) → Coenzyme A + 1,2-dioctadecanoyl-sn-glycerol 3-phosphate | cytosol | - | g.26457.CDS.1613 | -
CDP-diacylglycerol synthetase (n-C18:0) | CTP + proton + 1,2-dioctadecanoyl-sn-glycerol 3-phosphate → CDP-1,2-dioctadecanoylglycerol + Diphosphate | cytosol | 2.7.7.41 | g.26457.CDS.484 | -
Phosphatidylglycerol synthase (n-C18:0) | CDP-1,2-dioctadecanoylglycerol + Glycerol 3-phosphate → CMP + proton + Phosphatidylglycerophosphate (dioctadecanoyl, n-C18:0) | cytosol | 2.7.8.5 | g.26457.CDS.1304 | -
phosphatidylglycerol phosphate phosphatase (n-C18:0) | Water + Phosphatidylglycerophosphate (dioctadecanoyl, n-C18:0) → Phosphatidylglycerol (dioctadecanoyl, n-C18:0) + hydrogenphosphate | cytosol | 3.1.3.27 | g.26457.CDS.827 | -
Phosphatidylserine syntase (n-C18:0) | CDP-1,2-dioctadecanoylglycerol + L-serine → CMP + proton + phosphatidylserine (dioctadecanoyl, n-C18:0) | cytosol | 2.7.8.8 | unknown gene | -
Phosphatidylserine decarboxylase (n-C18:0) | proton + phosphatidylserine (dioctadecanoyl, n-C18:0) → carbon dioxide + phosphatidylethanolamine (dioctadecanoyl, n-C18:0) | cytosol | 4.1.1.65 | unknown gene | -
Phosphatidate phosphatase (n-C18:0) | Water + 1,2-dioctadecanoyl-sn-glycerol 3-phosphate → 1,2-Diacyl-sn-glycerol (dioctadecanoyl, n-C18:0) + hydrogenphosphate | cytosol | - | - | -
diacylglycerol kinase (n-C18:0) | 1,2-Diacyl-sn-glycerol (dioctadecanoyl, n-C18:0) + ATP → ADP + proton + 1,2-dioctadecanoyl-sn-glycerol 3-phosphate | cytosol | - | g.26457.CDS.352 | -
palmitoyl-1-acylglycerol-3-phosphate O-acyltransferase | 1-hexadecanoyl-sn-glycerol 3-phosphate + Palmitoyl-CoA (n-C16:0CoA) → Coenzyme A + 1,2-dihexadecanoyl-sn-glycerol 3-phosphate | cytosol | - | g.26457.CDS.1613 | -
CDP-diacylglycerol synthetase (n-C16:0) | CTP + proton + 1,2-dihexadecanoyl-sn-glycerol 3-phosphate → CDP-1,2-dihexadecanoylglycerol + Diphosphate | cytosol | 2.7.7.41 | g.26457.CDS.484 | -
Phosphatidylglycerol synthase (n-C16:0) | CDP-1,2-dihexadecanoylglycerol + Glycerol 3-phosphate → CMP + proton + Phosphatidylglycerophosphate (dihexadecanoyl, n-C16:0) | cytosol | 2.7.8.5 | g.26457.CDS.1304 | -
phosphatidylglycerol phosphate phosphatase (n-C16:0) | Water + Phosphatidylglycerophosphate (dihexadecanoyl, n-C16:0) → Phosphatidylglycerol (dihexadecanoyl, n-C16:0) + hydrogenphosphate | cytosol | 3.1.3.27 | g.26457.CDS.827 | -
Phosphatidylserine syntase (n-C16:0) | CDP-1,2-dihexadecanoylglycerol + L-serine → CMP + proton + phosphatidylserine (dihexadecanoyl, n-C16:0) | cytosol | 2.7.8.8 | - | -
Phosphatidylserine decarboxylase (n-C16:0) | proton + phosphatidylserine (dihexadecanoyl, n-C16:0) → carbon dioxide + phosphatidylethanolamine (dihexadecanoyl, n-C16:0) | cytosol | 4.1.1.65 | - | -
isotetradecanoyl-1-acylglycerol-3-phosphate O-acyltransferase | 1-isotetradecanoyl-sn-glycerol 3-phosphate (12-methyl-tridecanoyl, iso-C14) + fa1coa,Iso-C14:0 CoA Isotetradecanoyl-CoA → Coenzyme A + proton + 1,2-diisotetradecanoyl-sn-glycerol 3-phosphate (12-methyl-tridecanoyl, iso-C14) | cytosol | - | g.26457.CDS.1613 | -
isotetradecanoyl-phosphatidate cytidylyltransferase | CTP + proton + 1,2-diisotetradecanoyl-sn-glycerol 3-phosphate (12-methyl-tridecanoyl, iso-C14) → CDP-1,2-diisotetradecanoylglycerol (12-methyl-tridecanoyl, iso-C14) + Diphosphate | cytosol | - | g.26457.CDS.484 | -
isotetradecanoyl-CDPdiacylglycerolsn-glycerol-3-phosphate 3-phosphatidyltransferase | CDP-1,2-diisotetradecanoylglycerol (12-methyl-tridecanoyl, iso-C14) + Glycerol 3-phosphate → CMP + proton + Phosphatidylglycerophosphate (12-methyltridecanoyl, iso-C14) | cytosol | - | g.26457.CDS.1304 | -
isotetradecanoyl-Phosphatidylglycerophosphate phosphohydrolase | Water + Phosphatidylglycerophosphate (12-methyltridecanoyl, iso-C14) → Phosphatidylglycerol (12-methyltridecanoyl, iso-C14) + hydrogenphosphate | cytosol | - | g.26457.CDS.827 | -
isotetradecanoyl-glycerol-3-phosphate O-acyltransferase | Glycerol 3-phosphate + proton + fa1coa,Iso-C14:0 CoA Isotetradecanoyl-CoA → 1-isotetradecanoyl-sn-glycerol 3-phosphate (12-methyl-tridecanoyl, iso-C14) + Coenzyme A | cytosol | - | g.26457.CDS.711 and g.26457.CDS.980 | -
isopentadecanoyl-1-acylglycerol-3-phosphate O-acyltransferase | 1-isopentadecanoyl-sn-glycerol 3-phosphate (13-methyl-tetradecanoyl, iso-C15) + fa3coa,Iso-C15:0 CoA Isopentadecanoyl-CoA → Coenzyme A + proton + 1,2-diisopentadecanoyl-sn-glycerol 3-phosphate (13-methyl-tetradecanoyl, iso-C15) | cytosol | - | g.26457.CDS.1613 | -
isopentadecanoyl-phosphatidate cytidylyltransferase | CTP + proton + 1,2-diisopentadecanoyl-sn-glycerol 3-phosphate (13-methyl-tetradecanoyl, iso-C15) → CDP-1,2-diisopentadecanoylglycerol (13-methyl-tetradecanoyl, iso-C15) + Diphosphate | cytosol | - | g.26457.CDS.484 | -
isopentadecanoyl-CDPdiacylglycerolsn-glycerol-3-phosphate 3-phosphatidyltransferase | CDP-1,2-diisopentadecanoylglycerol (13-methyl-tetradecanoyl, iso-C15) + Glycerol 3-phosphate → CMP + proton + Phosphatidylglycerophosphate (13-methyltetradecanoyl, iso-C15) | cytosol | - | g.26457.CDS.1304 | -
isopentadecanoyl-Phosphatidylglycerophosphate phosphohydrolase | Water + Phosphatidylglycerophosphate (13-methyltetradecanoyl, iso-C15) → Phosphatidylglycerol (13-methyltetradecanoyl, iso-C15) + hydrogenphosphate | cytosol | - | g.26457.CDS.827 | -
isopentadecanoyl-glycerol-3-phosphate O-acyltransferase | Glycerol 3-phosphate + proton + fa3coa,Iso-C15:0 CoA Isopentadecanoyl-CoA → 1-isopentadecanoyl-sn-glycerol 3-phosphate (13-methyl-tetradecanoyl, iso-C15) + Coenzyme A | cytosol | - | g.26457.CDS.711 and g.26457.CDS.980 | -
isoheptadecanoyl-1-acylglycerol-3-phosphate O-acyltransferase | 1-isoheptadecanoyl-sn-glycerol 3-phosphate (15-methyl-hexadecanoyl, iso-C17) + fa11coa, Iso-C17:0 CoA Isoheptadecanoyl-CoA → Coenzyme A + 1,2-diisoheptadecanoyl-sn-glycerol 3-phosphate (15-methyl-hexadecanoyl, iso-C17) | cytosol | - | g.26457.CDS.1613 | -
isoheptadecanoyl-phosphatidate cytidylyltransferase | CTP + proton + 1,2-diisoheptadecanoyl-sn-glycerol 3-phosphate (15-methyl-hexadecanoyl, iso-C17) → CDP-1,2-diisoheptadecanoylglycerol (15-methyl-hexadecanoyl, iso-C17) + Diphosphate | cytosol | - | g.26457.CDS.484 | -
isoheptadecanoyl-CDPdiacylglycerolsn-glycerol-3-phosphate 3-phosphatidyltransferase | CDP-1,2-diisoheptadecanoylglycerol (15-methyl-hexadecanoyl, iso-C17) + Glycerol 3-phosphate → CMP + proton + Phosphatidylglycerophosphate (15-methyl-hexadecanoyl, iso-C17) | cytosol | - | g.26457.CDS.1304 | -
isoheptadecanoyl-Phosphatidylglycerophosphate phosphohydrolase | Water + Phosphatidylglycerophosphate (15-methyl-hexadecanoyl, iso-C17) → Phosphatidylglycerol (15-methyl-hexadecanoyl, iso-C17) + hydrogenphosphate | cytosol | - | g.26457.CDS.827 | -
isoheptadecanoyl-CDPdiacylglycerol-serine O-phosphatidyltransferase | CDP-1,2-diisoheptadecanoylglycerol (15-methyl-hexadecanoyl, iso-C17) + L-serine → CMP + proton + Phosphatidylserine (15-methyl-hexadecanoyl, iso-C17) | cytosol | - | unknown gene | -
isoheptadecanoyl-phosphatidylserine decarboxylase | proton + Phosphatidylserine (15-methyl-hexadecanoyl, iso-C17) → carbon dioxide + Phosphatidylethanolamine (15-methyl-hexadecanoyl, iso-C17) | cytosol | - | unknown gene | -
isoheptadecanoyl-phosphatidic acid phosphatase | Water + 1,2-diisoheptadecanoyl-sn-glycerol 3-phosphate (15-methyl-hexadecanoyl, iso-C17) → 1,2-Diisoheptadecanoyl-sn-glycerol + hydrogenphosphate | cytosol | - | - | -
isoheptadecanoyl-Diacylglycerol kinase | 1,2-Diisoheptadecanoyl-sn-glycerol + ATP → ADP + proton + 1,2-diisoheptadecanoyl-sn-glycerol 3-phosphate (15-methyl-hexadecanoyl, iso-C17) | cytosol | - | g.26457.CDS.352 | -
isoheptadecanoyl-glycerol-3-phosphate O-acyltransferase | Glycerol 3-phosphate + fa11coa, Iso-C17:0 CoA Isoheptadecanoyl-CoA → 1-isoheptadecanoyl-sn-glycerol 3-phosphate (15-methyl-hexadecanoyl, iso-C17) + Coenzyme A | cytosol | - | g.26457.CDS.980 and g.26457.CDS.711 | -
isohexadecanoyl-1-acylglycerol-3-phosphate O-acyltransferase | 1-isohexadecanoyl-sn-glycerol 3-phosphate (14-methyl-pentadecanoyl, iso-C16) + fa6coa,Iso-C16:0 CoA Isohexadecanoyl-CoA → Coenzyme A + proton + 1,2-diisohexadecanoyl-sn-glycerol 3-phosphate (14-methyl-pentadecanoyl, iso-C16) | cytosol | - | g.26457.CDS.1613 | -
isohexadecanoyl-phosphatidate cytidylyltransferase | CTP + proton + 1,2-diisohexadecanoyl-sn-glycerol 3-phosphate (14-methyl-pentadecanoyl, iso-C16) → CDP-1,2-diisohexadecanoylglycerol (14-methyl-pentadecanoyl, iso-C16) + Diphosphate | cytosol | - | g.26457.CDS.484 | -
isohexadecanoyl-CDPdiacylglycerolsn-glycerol-3-phosphate 3-phosphatidyltransferase | CDP-1,2-diisohexadecanoylglycerol (14-methyl-pentadecanoyl, iso-C16) + Glycerol 3-phosphate → CMP + proton + Phosphatidylglycerophosphate (14-methylpentadecanoyl, iso-C16) | cytosol | - | g.26457.CDS.1304 | -
isohexadecanoyl-Phosphatidylglycerophosphate phosphohydrolase | Water + Phosphatidylglycerophosphate (14-methylpentadecanoyl, iso-C16) → Phosphatidylglycerol (14-methylpentadecanoyl, iso-C16) + hydrogenphosphate | cytosol | - | g.26457.CDS.827 | -
isohexadecanoyl-glycerol-3-phosphate O-acyltransferase | Glycerol 3-phosphate + proton + fa6coa,Iso-C16:0 CoA Isohexadecanoyl-CoA → 1-isohexadecanoyl-sn-glycerol 3-phosphate (14-methyl-pentadecanoyl, iso-C16) + Coenzyme A | cytosol | - | g.26457.CDS.711 and g.26457.CDS.980 | -
anteisopentadecanoyl-1-acylglycerol-3-phosphate O-acyltransferase | 1-anteisopentadecanoyl-sn-glycerol 3-phosphate (12-methyl-tetradecanoyl, anteiso-C15) + fa4coa,Anteiso-C15:0 CoA Anteisopentadecanoyl-CoA → Coenzyme A + proton + 1,2-dianteisopentadecanoyl-sn-glycerol 3-phosphate (12-methyl-tetradecanoyl, anteiso-C15) | cytosol | - | g.26457.CDS.1613 | -
anteisopentadecanoyl-phosphatidate cytidylyltransferase | CTP + proton + 1,2-dianteisopentadecanoyl-sn-glycerol 3-phosphate (12-methyl-tetradecanoyl, anteiso-C15) → CDP-1,2-dianteisopentadecanoylglycerol (12-methyl-tetradecanoyl, anteiso-C15) + Diphosphate | cytosol | - | g.26457.CDS.484 | -
anteisopentadecanoyl-CDPdiacylglycerolsn-glycerol-3-phosphate 3-phosphatidyltransferase | CDP-1,2-dianteisopentadecanoylglycerol (12-methyl-tetradecanoyl, anteiso-C15) + Glycerol 3-phosphate → CMP + proton + Phosphatidylglycerophosphate (12-methyl-tetradecanoyl, anteiso-C15) | cytosol | - | g.26457.CDS.1304 | -
anteisopentadecanoyl-Phosphatidylglycerophosphate phosphohydrolase | Water + Phosphatidylglycerophosphate (12-methyl-tetradecanoyl, anteiso-C15) → Phosphatidylglycerol (12-methyl-tetradecanoyl, anteiso-C15) + hydrogenphosphate | cytosol | - | g.26457.CDS.827 | -
anteisopentadecanoyl-glycerol-3-phosphate O-acyltransferase | fa4coa,Anteiso-C15:0 CoA Anteisopentadecanoyl-CoA + Glycerol 3-phosphate + proton → 1-anteisopentadecanoyl-sn-glycerol 3-phosphate (12-methyl-tetradecanoyl, anteiso-C15) + Coenzyme A | cytosol | - | g.26457.CDS.711 and g.26457.CDS.980 | -
anteisoheptadecanoyl-1-acylglycerol-3-phosphate O-acyltransferase | 1-anteisoheptadecanoyl-sn-glycerol 3-phosphate (14-methyl-hexadecanoyl, anteiso-C17) + fa12coa,Anteiso-C17:0 CoA Anteisoheptadecanoyl-CoA → Coenzyme A + 1,2-dianteisoheptadecanoyl-sn-glycerol 3-phosphate (14-methyl-hexadecanoyl, anteiso-C17) | cytosol | - | g.26457.CDS.1613 | -
anteisoheptadecanoyl-phosphatidate cytidylyltransferase | CTP + proton + 1,2-dianteisoheptadecanoyl-sn-glycerol 3-phosphate (14-methyl-hexadecanoyl, anteiso-C17) → CDP-1,2-dianteisoheptadecanoylglycerol (14-methyl-hexadecanoyl, anteiso-C17) + Diphosphate | cytosol | - | g.26457.CDS.484 | -
anteisoheptadecanoyl-CDPdiacylglycerolsn-glycerol-3-phosphate 3-phosphatidyltransferase | CDP-1,2-dianteisoheptadecanoylglycerol (14-methyl-hexadecanoyl, anteiso-C17) + Glycerol 3-phosphate → CMP + proton + Phosphatidylglycerophosphate (14-methyl-hexadecanoyl, anteiso-C17) | cytosol | - | g.26457.CDS.1304 | -
anteisoheptadecanoyl-Phosphatidylglycerophosphate phosphohydrolase | Water + Phosphatidylglycerophosphate (14-methyl-hexadecanoyl, anteiso-C17) → Phosphatidylglycerol (14-methyl-hexadecanoyl, anteiso-C17) + hydrogenphosphate | cytosol | - | g.26457.CDS.827 | -
anteisoheptadecanoyl-CDPdiacylglycerol-serine O-phosphatidyltransferase | CDP-1,2-dianteisoheptadecanoylglycerol (14-methyl-hexadecanoyl, anteiso-C17) + L-serine → CMP + proton + Phosphatidylserine (14-methyl-hexadecanoyl, anteiso-C17) | cytosol | - | unknown gene | -
anteisoheptadecanoyl-phosphatidylserine decarboxylase | proton + Phosphatidylserine (14-methyl-hexadecanoyl, anteiso-C17) → carbon dioxide + Phosphatidylethanolamine (14-methyl-hexadecanoyl, anteiso-C17) | cytosol | - | unknown gene | -
anteisoheptadecanoyl-phosphatidic acid phosphatase | Water + 1,2-dianteisoheptadecanoyl-sn-glycerol 3-phosphate (14-methyl-hexadecanoyl, anteiso-C17) → 1,2-Dianteisoheptadecanoyl-sn-glycerol + hydrogenphosphate | cytosol | - | - | -
anteisoheptadecanoyl-UDP-glucosyltransferase (monoglucosyl) | 1,2-Dianteisoheptadecanoyl-sn-glycerol + UDPglucose ⇌ proton + Monoglucosyl-1,2 dianteisoheptadecanoylglycerol + UDP | cytosol | - | unknown gene | -
anteisoheptadecanoyl-UDP-glucosyltransferase (diglucosyl) | Monoglucosyl-1,2 dianteisoheptadecanoylglycerol + UDPglucose ⇌ Diglucosyl-1,2 dianteisoheptadecanoylglycerol + proton + UDP | cytosol | - | unknown gene | -
anteisoheptadecanoyl-Diacylglycerol kinase | 1,2-Dianteisoheptadecanoyl-sn-glycerol + ATP → ADP + proton + 1,2-dianteisoheptadecanoyl-sn-glycerol 3-phosphate (14-methyl-hexadecanoyl, anteiso-C17) | cytosol | - | g.26457.CDS.352 | -
anteisoheptadecanoyl-glycerol-3-phosphate O-acyltransferase | fa12coa,Anteiso-C17:0 CoA Anteisoheptadecanoyl-CoA + Glycerol 3-phosphate → 1-anteisoheptadecanoyl-sn-glycerol 3-phosphate (14-methyl-hexadecanoyl, anteiso-C17) + Coenzyme A | cytosol | - | g.26457.CDS.980 and g.26457.CDS.711 | -
apolipoprotein N acyl transferase | Acetyl-CoA + Water + 2,3,4,5-Tetrahydrodipicolinate ⇌ N Acetyl L 2 amino 6 oxopimelate + Coenzyme A | cytosol | - | g.26457.CDS.1356 | -
Choline Kinase | ATP + Choline → ADP + choline phosphate(1-) + proton | cytosol | 2.7.1.32 | g.26457.CDS.926 | -
diacylglycerol kinase (n-C12:0) | 1,2-Diacyl-sn-glycerol (didodecanoyl, n-C12:0) + ATP → ADP + proton + 1,2-didodecanoyl-sn-glycerol 3-phosphate | cytosol | - | g.26457.CDS.352 | -
CDP-diacylglycerol synthetase (n-C12:0) | CTP + proton + 1,2-didodecanoyl-sn-glycerol 3-phosphate → CDP-1,2-didodecanoylglycerol + Diphosphate | cytosol | 2.7.7.41 | g.26457.CDS.484 | -
Phosphatidylglycerol synthase (n-C12:0) | CDP-1,2-didodecanoylglycerol + Glycerol 3-phosphate → CMP + proton + Phosphatidylglycerophosphate (didodecanoyl, n-C12:0) | cytosol | 2.7.8.5 | g.26457.CDS.1304 | -
phosphatidylglycerol phosphate phosphatase (n-C14:0) | Water + Phosphatidylglycerophosphate (didodecanoyl, n-C12:0) → Phosphatidylglycerol (didodecanoyl, n-C12:0) + hydrogenphosphate | cytosol | 3.1.3.27 | g.26457.CDS.827 | -
Phosphatidylserine syntase (n-C12:0) | CDP-1,2-didodecanoylglycerol + L-serine → CMP + proton + phosphatidylserine (didodecanoyl, n-C12:0) | cytosol | 2.7.8.8 | - | -
Phosphatidylserine decarboxylase (n-C12:0) | proton + phosphatidylserine (didodecanoyl, n-C12:0) → carbon dioxide + phosphatidylethanolamine (didodecanoyl, n-C12:0) | cytosol | 4.1.1.65 | - | -
diacylglycerol kinase (n-C14:0) | 1,2-Diacyl-sn-glycerol (ditetradecanoyl, n-C14:0) + ATP → ADP + proton + 1,2-ditetradecanoyl-sn-glycerol 3-phosphate | cytosol | - | g.26457.CDS.352 | -
diacylglycerol kinase (n-C14:1) | 1,2-Diacyl-sn-glycerol (ditetradec-7-enoyl, n-C14:1) + ATP → ADP + proton + 1,2-ditetradec-7-enoyl-sn-glycerol 3-phosphate | cytosol | - | g.26457.CDS.352 | -
CDP-diacylglycerol synthetase (n-C14:1) | CTP + proton + 1,2-ditetradec-7-enoyl-sn-glycerol 3-phosphate → CDP-1,2-ditetradec-7-enoylglycerol + Diphosphate | cytosol | 2.7.7.41 | g.26457.CDS.484 | -
Phosphatidylglycerol synthase (n-C14:1) | CDP-1,2-ditetradec-7-enoylglycerol + Glycerol 3-phosphate → CMP + proton + Phosphatidylglycerophosphate (ditetradec-7-enoyl, n-C14:1) | cytosol | - | g.26457.CDS.1304 | -
phosphatidylglycerol phosphate phosphatase (n-C14:1) | Water + Phosphatidylglycerophosphate (ditetradec-7-enoyl, n-C14:1) → Phosphatidylglycerol (ditetradec-7-enoyl, n-C14:1) + hydrogenphosphate | cytosol | - | g.26457.CDS.827 | -
diacylglycerol kinase (n-C16:0) | 1,2-Diacyl-sn-glycerol (dihexadecanoyl, n-C16:0) + ATP → ADP + proton + 1,2-dihexadecanoyl-sn-glycerol 3-phosphate | cytosol | 2.7.1.107 | g.26457.CDS.352 | -
diacylglycerol kinase (n-C16:1) | 1,2-Diacyl-sn-glycerol (dihexadec-9-enoyl, n-C16:1) + ATP → ADP + proton + 1,2-dihexadec-9-enoyl-sn-glycerol 3-phosphate | cytosol | - | g.26457.CDS.352 | -
CDP-diacylglycerol synthetase (n-C16:1) | CTP + proton + 1,2-dihexadec-9-enoyl-sn-glycerol 3-phosphate → CDP-1,2-dihexadec-9-enoylglycerol + Diphosphate | cytosol | 2.7.7.41 | g.26457.CDS.484 | -
Phosphatidylglycerol synthase (n-C16:1) | CDP-1,2-dihexadec-9-enoylglycerol + Glycerol 3-phosphate → CMP + proton + Phosphatidylglycerophosphate (dihexadec-9-enoyl, n-C16:1) | cytosol | 2.7.8.5 | g.26457.CDS.1304 | -
phosphatidylglycerol phosphate phosphatase (n-C16:1) | Water + Phosphatidylglycerophosphate (dihexadec-9-enoyl, n-C16:1) → Phosphatidylglycerol (dihexadec-9-enoyl, n-C16:1) + hydrogenphosphate | cytosol | 3.1.3.27 | g.26457.CDS.827 | -
diacylglycerol kinase (n-C18:1) | 1,2-Diacyl-sn-glycerol (dioctadec-11-enoyl, n-C18:1) + ATP → ADP + proton + 1,2-dioctadec-11-enoyl-sn-glycerol 3-phosphate | cytosol | - | g.26457.CDS.352 | -
CDP-diacylglycerol synthetase (n-C18:1) | CTP + proton + 1,2-dioctadec-11-enoyl-sn-glycerol 3-phosphate → CDP-1,2-dioctadec-11-enoylglycerol + Diphosphate | cytosol | 2.7.7.41 | g.26457.CDS.484 | -
Phosphatidylglycerol synthase (n-C18:1) | CDP-1,2-dioctadec-11-enoylglycerol + Glycerol 3-phosphate → CMP + proton + Phosphatidylglycerophosphate (dioctadec-11-enoyl, n-C18:1) | cytosol | 2.7.8.5 | g.26457.CDS.1304 | -
phosphatidylglycerol phosphate phosphatase (n-C18:1) | Water + Phosphatidylglycerophosphate (dioctadec-11-enoyl, n-C18:1) → Phosphatidylglycerol (dioctadec-11-enoyl, n-C18:1) + hydrogenphosphate | cytosol | 3.1.3.27 | g.26457.CDS.827 | -
Phosphatidylserine syntase (n-C18:1) | CDP-1,2-dioctadec-11-enoylglycerol + L-serine → CMP + proton + phosphatidylserine (dioctadec-11-enoyl, n-C18:1) | cytosol | 2.7.8.8 | - | -
Phosphatidylserine decarboxylase (n-C18:1) | proton + phosphatidylserine (dioctadec-11-enoyl, n-C18:1) → carbon dioxide + phosphatidylethanolamine (dioctadec-11-enoyl, n-C18:1) | cytosol | 4.1.1.65 | - | -
glycerol-3-phosphate acyltransferase (C12:0) | Dodecanoyl-ACP (n-C12:0ACP) + Glycerol 3-phosphate → 1-acyl-sn-glycerol 3-phosphate(2-) + acyl carrier protein | cytosol | 2.3.1.15 | g.26457.CDS.980 and g.26457.CDS.711 | -
1-tetradecanoyl-sn-glycerol 3-phosphate O-acyltransferase (n-C12:0) | 1-acyl-sn-glycerol 3-phosphate(2-) + Dodecanoyl-ACP (n-C12:0ACP) → acyl carrier protein + 1,2-didodecanoyl-sn-glycerol 3-phosphate | cytosol | 2.3.1.51 | g.26457.CDS.1613 | -
glycerol-3-phosphate acyltransferase (C14:0) | Glycerol 3-phosphate + Myristoyl-ACP (n-C14:0ACP) → 1-tetradecanoyl-sn-glycerol 3-phosphate + acyl carrier protein | cytosol | 2.3.1.15 | g.26457.CDS.980 and g.26457.CDS.711 | -
1-tetradecanoyl-sn-glycerol 3-phosphate O-acyltransferase (n-C14:0) | 1-tetradecanoyl-sn-glycerol 3-phosphate + Myristoyl-ACP (n-C14:0ACP) → acyl carrier protein + 1,2-ditetradecanoyl-sn-glycerol 3-phosphate | cytosol | 2.3.1.51 | g.26457.CDS.1613 | -
glycerol-3-phosphate acyltransferase (C14:1) | Glycerol 3-phosphate + cis-tetradec-7-enoyl-[acyl-carrier protein] (n-C14:1) → 1-tetradec-7-enoyl-sn-glycerol 3-phosphate + acyl carrier protein | cytosol | 2.3.1.15 | g.26457.CDS.980 and g.26457.CDS.711 | -
1-tetradec-7-enoyl-sn-glycerol 3-phosphate O-acyltransferase (n-C14:1) | 1-tetradec-7-enoyl-sn-glycerol 3-phosphate + cis-tetradec-7-enoyl-[acyl-carrier protein] (n-C14:1) → acyl carrier protein + 1,2-ditetradec-7-enoyl-sn-glycerol 3-phosphate | cytosol | 2.3.1.51 | g.26457.CDS.1613 | -
glycerol-3-phosphate acyltransferase (C16:0) | Glycerol 3-phosphate + Palmitoyl-ACP (n-C16:0ACP) → 1-hexadecanoyl-sn-glycerol 3-phosphate + acyl carrier protein | cytosol | 2.3.1.15 | g.26457.CDS.711 and g.26457.CDS.980 | -
1-hexadecanoyl-sn-glycerol 3-phosphate O-acyltransferase (n-C16:0) | 1-hexadecanoyl-sn-glycerol 3-phosphate + Palmitoyl-ACP (n-C16:0ACP) → acyl carrier protein + 1,2-dihexadecanoyl-sn-glycerol 3-phosphate | cytosol | 2.3.1.51 | g.26457.CDS.1613 | -
glycerol-3-phosphate acyltransferase (C16:1) | Glycerol 3-phosphate + cis-hexadec-9-enoyl-[acyl-carrier protein] (n-C16:1) → 1-hexadec-9-enoyl-sn-glycerol 3-phosphate + acyl carrier protein | cytosol | 2.3.1.15 | g.26457.CDS.980 and g.26457.CDS.711 | -
1-hexadec-7-enoyl-sn-glycerol 3-phosphate O-acyltransferase (n-C16:1) | 1-hexadec-9-enoyl-sn-glycerol 3-phosphate + cis-hexadec-9-enoyl-[acyl-carrier protein] (n-C16:1) → acyl carrier protein + 1,2-dihexadec-9-enoyl-sn-glycerol 3-phosphate | cytosol | 2.3.1.51 | g.26457.CDS.1613 | -
glycerol-3-phosphate acyltransferase (C18:0) | Glycerol 3-phosphate + Octadecanoyl-ACP (n-C18:0ACP) → 1-octadecanoyl-sn-glycerol 3-phosphate + acyl carrier protein | cytosol | 2.3.1.15 | g.26457.CDS.711 and g.26457.CDS.980 | -
1-octadecanoyl-sn-glycerol 3-phosphate O-acyltransferase (n-C18:0) | 1-octadecanoyl-sn-glycerol 3-phosphate + Octadecanoyl-ACP (n-C18:0ACP) → acyl carrier protein + 1,2-dioctadecanoyl-sn-glycerol 3-phosphate | cytosol | 2.3.1.51 | g.26457.CDS.1613 | -
glycerol-3-phosphate acyltransferase (C18:1) | Glycerol 3-phosphate + cis-octadec-11-enoyl-[acyl-carrier protein] (n-C18:1) → 1-octadec-11-enoyl-sn-glycerol 3-phosphate + acyl carrier protein | cytosol | 2.3.1.15 | g.26457.CDS.711 and g.26457.CDS.980 | -
1-octadec-7-enoyl-sn-glycerol 3-phosphate O-acyltransferase (n-C18:1) | 1-octadec-11-enoyl-sn-glycerol 3-phosphate + cis-octadec-11-enoyl-[acyl-carrier protein] (n-C18:1) → acyl carrier protein + 1,2-dioctadec-11-enoyl-sn-glycerol 3-phosphate | cytosol | 2.3.1.51 | g.26457.CDS.1613 | -
glycerol-3-phosphate cytidylyltransferase | CTP + Glycerol 3-phosphate + proton → CDPglycerol + Diphosphate | cytosol | 2.7.7.39 | unknown gene | -
Glycerol-3-Phosphate Dehydrogenase (NAD) | Glycerol 3-phosphate + Nicotinamide adenine dinucleotide ⇌ Dihydroxyacetone phosphate + proton + Nicotinamide adenine dinucleotide - reduced | cytosol | 1.1.1.8, 1.1.1.94 | g.26457.CDS.1908 or g.26457.CDS.1908 | -
glycerol-3-phosphate dehydrogenase (NADP) | Glycerol 3-phosphate + Nicotinamide adenine dinucleotide phosphate ⇌ Dihydroxyacetone phosphate + proton + Nicotinamide adenine dinucleotide phosphate - reduced | cytosol | 1.1.1.94 | g.26457.CDS.1908 or g.26457.CDS.1908 | -
anteisopentadecanoyl-Diacylglycerol kinase | 1,2-Dianteisopentadecanoyl-sn-glycerol + ATP → ADP + proton + 1,2-dianteisopentadecanoyl-sn-glycerol 3-phosphate (12-methyl-tetradecanoyl, anteiso-C15) | cytosol | - | g.26457.CDS.352 | -
isohexadecanoyl-Diacylglycerol kinase | 1,2-Diisohexadecanoyl-sn-glycerol + ATP → ADP + proton + 1,2-diisohexadecanoyl-sn-glycerol 3-phosphate (14-methyl-pentadecanoyl, iso-C16) | cytosol | - | g.26457.CDS.352 | -
isopentadecanoyl-Diacylglycerol kinase | 1,2-Diisopentadecanoyl-sn-glycerol + ATP → ADP + proton + 1,2-diisopentadecanoyl-sn-glycerol 3-phosphate (13-methyl-tetradecanoyl, iso-C15) | cytosol | - | g.26457.CDS.352 | -
isotetradecanoyl-Diacylglycerol kinase | 1,2-Diisotetradecanoyl-sn-glycerol + ATP → ADP + proton + 1,2-diisotetradecanoyl-sn-glycerol 3-phosphate (12-methyl-tridecanoyl, iso-C14) | cytosol | - | g.26457.CDS.352 | -
Phosphoethanolamine Cytidyltransferase | CTP + O-phosphonatoethanaminium(1-) + proton → CDP-ethanolamine(1-) + Diphosphate | cytosol | 2.7.7.14 | g.26457.CDS.1685 | -

Genes: g.26457.CDS.673, g.26457.CDS.1613, g.26457.CDS.1356, g.26457.CDS.926, g.26457.CDS.1439, g.26457.CDS.1178, g.26457.CDS.352, g.26457.CDS.484, g.26457.CDS.980, g.26457.CDS.711, g.26457.CDS.1908, g.26457.CDS.1905, g.26457.CDS.1685, g.26457.CDS.827, g.26457.CDS.1304

Subsystem: Glycerophospholipid metabolism